FNEB7-bin-4 (celawson87/reverseEcology): Carotenoid biosynthesis
Organism: an organism or community that the file does not name
5 reactions and 3 genes.
The model file names no subsystems; reactions are grouped by the subsystem or pathway that their identifiers have in BiGG, VMH, KEGG or MetaCyc, so a group may be only a fragment of its pathway.

reaction | equation | compartment | EC | gene rule | PMID
rxn01489_c: Geranylgeranyl diphosphate geranylgeranyl diphosphate geranylgeranyltransferase | 2 Geranylgeranyl diphosphate => PPi + H+ + Prephytoene diphosphate | cytosol | 2.5.1.32, 2.5.1.99 | FNEB7-bin-4_CDS_2980 | -
rxn02945_c: prephytoene diphosphate geranylgeranyl diphosphate geranylgeranyltransferase | Prephytoene diphosphate => PPi + H+ + 15-cis-Phytoene | cytosol | 2.5.1.32 | FNEB7-bin-4_CDS_2980 | -
rxn05031_c: prephytoene diphosphate geranylgeranyl diphosphate geranylgeranyltransferase | Prephytoene diphosphate => PPi + H+ + Phytoene | cytosol | 2.5.1.32 | FNEB7-bin-4_CDS_2980 | -
rxn04757_c: violaxanthin-neoxanthin isomerase (epoxide-opening) | Violaxanthin <=> Neoxanthin | cytosol | 5.3.99.9 | FNEB7-bin-4_CDS_3296 or FNEB7-bin-4_CDS_3847 | -
rxn04760_c: violaxanthin neoxanthin isomerase epoxide opening | 9'-cis-Neoxanthin <=> 9-cis-Violaxanthin | cytosol | 5.3.99.9 | FNEB7-bin-4_CDS_3847 or FNEB7-bin-4_CDS_3296 | -

Genes: FNEB7-bin-4_CDS_2980, FNEB7-bin-4_CDS_3296, FNEB7-bin-4_CDS_3847